NT5011 (franciscozorrilla/melanie_screen_GEMs): Inorganic Ion Transport and Metabolism
Organism: an organism or community that the file does not name
38 reactions and 26 genes.
The model file names no subsystems; reactions are grouped by the subsystem or pathway that their identifiers have in BiGG, VMH, KEGG or MetaCyc, so a group may be only a fragment of its pathway.

1. Calcium / sodium antiporter (1:1)
   Calcium [cytosol] + Sodium [periplasm] ⇌ Sodium [cytosol] + Calcium [periplasm]
   Genes: NZ_LR027880_1_74

2. Chloride transport out via proton antiport (2:1) (periplasm)
   H+ [cytosol] + 2 Chloride [periplasm] → 2 Chloride [cytosol] + H+ [periplasm]
   Genes: NZ_LR027880_1_1552

3. FMNH2-dependent monooxygenase (butanesulfonate), EC 1.14.14.5
   Butanesulfonate + Reduced FMN + O2 → Butanal + FMN + H+ + H2O + Sulfite  (cytosol)

4. Iron (II) transport via ABC system (periplasm)
   ATP [cytosol] + H2O [cytosol] + Fe2+ [periplasm] → ADP [cytosol] + Fe2+ [cytosol] + H+ [cytosol] + Phosphate [cytosol]
   Genes: NZ_LR027880_1_1869 or NZ_LR027880_1_3120

5. Iron (+2) transport in via permease (no H+)
   Fe2+ [periplasm] → Fe2+ [cytosol]
   Genes: NZ_LR027880_1_1348

6. Fe-enterobactin transport via ABC system (periplasm), EC 3.6.3.34
   ATP [cytosol] + H2O [cytosol] + Fe-enterobactin [periplasm] → ADP [cytosol] + Fe-enterobactin [cytosol] + H+ [cytosol] + Phosphate [cytosol]
   Genes: NZ_LR027880_1_250 or (NZ_LR027880_1_243 and NZ_LR027880_1_250)

7. Fe-enterobactin reduction (Fe(III)-unloading)
   Flavin adenine dinucleotide reduced + 2 Fe-enterobactin → 2 Enterochelin + Flavin adenine dinucleotide oxidized + 2 Fe2+ + 2 H+  (cytosol)

8. Enterochelin transport (secretion periplasm)
   Enterochelin [periplasm] + H+ [periplasm] → H+ [cytosol] + Enterochelin [extracellular space]

9. Potassium transport in via proton symport (periplasm)
   H+ [periplasm] + Potassium [periplasm] → H+ [cytosol] + Potassium [cytosol]
   Genes: NZ_LR027880_1_1635 or NZ_LR027880_1_3547

10. Magnesium (Mg+2) ABC transporter (ubtake, periplasm), EC 3.6.3.2
   ATP [cytosol] + H2O [cytosol] + Magnesium [periplasm] → ADP [cytosol] + H+ [cytosol] + Magnesium [cytosol] + Phosphate [cytosol]
   Genes: NZ_LR027880_1_3437

11. Molybdate transport via ABC system (periplasm), EC 3.6.3.29
   ATP [cytosol] + H2O [cytosol] + Molybdate [periplasm] → ADP [cytosol] + H+ [cytosol] + Molybdate [cytosol] + Phosphate [cytosol]
   Genes: NZ_LR027880_1_3375 or (NZ_LR027880_1_3375 and NZ_LR027880_1_3376) or (NZ_LR027880_1_1948 and NZ_LR027880_1_3374 and NZ_LR027880_1_3375) or (NZ_LR027880_1_3373 and NZ_LR027880_1_3374 and NZ_LR027880_1_3375 and NZ_LR027880_1_3376)

12. Ammonia reversible transport (periplasm)
   Ammonium [periplasm] ⇌ Ammonium [cytosol]
   Genes: none (spontaneous)

13. O2 transport via diffusion (periplasm)
   O2 [periplasm] ⇌ O2 [cytosol]
   Genes: none (spontaneous)

14. Salmochelin S4 Fe III transport via ABC system periplasm
   ATP [cytosol] + H2O [cytosol] + Salmochelin-S4-Fe-III [periplasm] → ADP [cytosol] + H+ [cytosol] + Phosphate [cytosol] + Salmochelin-S4-Fe-III [cytosol]
   Genes: NZ_LR027880_1_250 or (NZ_LR027880_1_243 and NZ_LR027880_1_250)

15. Salmochelin S4 Fe III reduction Fe III unloading
   Flavin adenine dinucleotide reduced + 2 Salmochelin-S4-Fe-III → Flavin adenine dinucleotide oxidized + 2 Fe2+ + 2 H+ + 2 Salmochelin-S4  (cytosol)

16. Salmochelin S4 transport secretion periplasm
   H+ [periplasm] + Salmochelin-S4 [periplasm] → H+ [cytosol] + Salmochelin-S4 [extracellular space]

17. Sulfate transport in via proton symport (periplasm to cytoplasm)
   H+ [periplasm] + Sulfate [periplasm] → H+ [cytosol] + Sulfate [cytosol]
   Genes: NZ_LR027880_1_348

18. Sulfate transport via ABC system (periplasm), EC 3.6.3.25
   ATP [cytosol] + H2O [cytosol] + Sulfate [periplasm] → ADP [cytosol] + H+ [cytosol] + Phosphate [cytosol] + Sulfate [cytosol]
   Genes: NZ_LR027880_1_3373 or NZ_LR027880_1_3375 or (NZ_LR027880_1_3375 and NZ_LR027880_1_3376) or (NZ_LR027880_1_1948 and NZ_LR027880_1_3374 and NZ_LR027880_1_3375) or (NZ_LR027880_1_3373 and NZ_LR027880_1_3374 and NZ_LR027880_1_3375 and NZ_LR027880_1_3376)

19. Thiosulfate transport via ABC system (periplasm), EC 3.6.3.25
   ATP [cytosol] + H2O [cytosol] + Thiosulfate [periplasm] → ADP [cytosol] + H+ [cytosol] + Phosphate [cytosol] + Thiosulfate [cytosol]
   Genes: NZ_LR027880_1_3375 or (NZ_LR027880_1_3375 and NZ_LR027880_1_3376) or (NZ_LR027880_1_1948 and NZ_LR027880_1_3374 and NZ_LR027880_1_3375) or (NZ_LR027880_1_3373 and NZ_LR027880_1_3374 and NZ_LR027880_1_3375 and NZ_LR027880_1_3376)

20. Cadmium (Cd+2) ABC transporter (periplasm), EC 3.6.3.46
   ATP [cytosol] + Cadmium [cytosol] + H2O [cytosol] → ADP [cytosol] + H+ [cytosol] + Phosphate [cytosol] + Cadmium [periplasm]
   Genes: NZ_LR027880_1_2301

21. Cadmium (+2) transport in via permease (no H+)
   Cadmium [periplasm] → Cadmium [cytosol]
   Genes: NZ_LR027880_1_1348

22. Cadmium (Cd+2) transport out via proton antiport (periplasm)
   Cadmium [cytosol] + H+ [periplasm] → H+ [cytosol] + Cadmium [periplasm]
   Genes: NZ_LR027880_1_362

23. Cobalt (Co+2) ABC transporter (periplasm)
   ATP [cytosol] + Co2+ [cytosol] + H2O [cytosol] → ADP [cytosol] + H+ [cytosol] + Phosphate [cytosol] + Co2+ [periplasm]
   Genes: NZ_LR027880_1_2298 or NZ_LR027880_1_2301

24. Cobalt II transport via ABC system periplasm I
   ATP [cytosol] + H2O [cytosol] + Co2+ [periplasm] → ADP [cytosol] + Co2+ [cytosol] + H+ [cytosol] + Phosphate [cytosol]
   Genes: NZ_LR027880_1_2914

25. Cobalt (Co+2) transport out via proton antiport (periplasm)
   Co2+ [cytosol] + H+ [periplasm] → H+ [cytosol] + Co2+ [periplasm]
   Genes: NZ_LR027880_1_362

26. Cobalt transport in via permease (no H+)
   Co2+ [periplasm] → Co2+ [cytosol]
   Genes: NZ_LR027880_1_1348

27. Copper (Cu+2) ABC transporter (periplasm), EC 3.6.3.4
   ATP [cytosol] + Cu2+ [cytosol] + H2O [cytosol] → ADP [cytosol] + H+ [cytosol] + Phosphate [cytosol] + Cu2+ [periplasm]
   Genes: NZ_LR027880_1_2301

28. Copper transport in via permease (no H+)
   Cu2+ [periplasm] → Cu2+ [cytosol]
   Genes: NZ_LR027880_1_1348

29. Manganese (Mn+2) transport out via proton antiport (periplasm)
   Mn2+ [cytosol] + H+ [periplasm] → H+ [cytosol] + Mn2+ [periplasm]
   Genes: NZ_LR027880_1_362

30. Manganese transport in via permease (no H+)
   Mn2+ [periplasm] → Mn2+ [cytosol]
   Genes: NZ_LR027880_1_1348

31. Manganese Mn2 transport via ABC system periplasm, EC 3.6.3.35
   ATP [cytosol] + H2O [cytosol] + Mn2+ [periplasm] → ADP [cytosol] + H+ [cytosol] + Mn2+ [cytosol] + Phosphate [cytosol]
   Genes: NZ_LR027880_1_2914

32. Nickle (Ni+2) ABC transporter (periplasm), EC 3.6.3.24
   ATP [cytosol] + H2O [cytosol] + Nickel [cytosol] → ADP [cytosol] + H+ [cytosol] + Phosphate [cytosol] + Nickel [periplasm]
   Genes: NZ_LR027880_1_2301

33. Nickel transport via ABC system (uptake, periplasm), EC 3.6.3.24
   ATP [cytosol] + H2O [cytosol] + Nickel [periplasm] → ADP [cytosol] + H+ [cytosol] + Nickel [cytosol] + Phosphate [cytosol]
   Genes: NZ_LR027880_1_2779 or NZ_LR027880_1_2914 or (NZ_LR027880_1_3239 and NZ_LR027880_1_3240 and NZ_LR027880_1_3241)

34. Nickle (Ni+2) transport out via proton antiport (periplasm)
   Nickel [cytosol] + H+ [periplasm] → H+ [cytosol] + Nickel [periplasm]
   Genes: NZ_LR027880_1_362

35. Zinc (Zn+2) ABC transporter, efflux (periplasm), EC 3.6.3.5
   ATP [cytosol] + H2O [cytosol] + Zinc [cytosol] → ADP [cytosol] + H+ [cytosol] + Phosphate [cytosol] + Zinc [periplasm]
   Genes: NZ_LR027880_1_2300 or NZ_LR027880_1_2301

36. Zinc transport in via permease (no H+)
   Zinc [periplasm] → Zinc [cytosol]
   Genes: NZ_LR027880_1_1348

37. Zinc (Zn+2) transport out via proton antiport (periplasm)
   Zinc [cytosol] + H+ [periplasm] → H+ [cytosol] + Zinc [periplasm]
   Genes: NZ_LR027880_1_362

38. Zinc (Zn+2) transport via ABC system (periplasm), EC 3.6.3.5
   ATP [cytosol] + H2O [cytosol] + Zinc [periplasm] → ADP [cytosol] + H+ [cytosol] + Phosphate [cytosol] + Zinc [cytosol]
   Genes: NZ_LR027880_1_2818 or NZ_LR027880_1_2914